AGORA2 Escherichia coli p0305293 8, a genome-scale metabolic model of Escherichia coli p0305293 8: subsystems with one or two reactions

Carbon fixation pathways in prokaryotes
1. 3-Hydroxypropionyl-CoA hydro-lyase (3HPCOAHL)
   3-hydroxypropanoyl-CoA(4-) <-> H2O + acryloyl-CoA(4-)  (cytosol)
   Genes: ECP03052938_RS22990 or ECP03052938_RS14920

Benzoate degradation
1. 3-oxoadipyl-CoA thiolase (3OXCOAT), EC 2.3.1.174
   CoA + 3-Oxoadipyl-CoA -> Acetyl-CoA + Succinyl-CoA  (cytosol)

Aminobenzoate degradation
1. 4-Nitrophenyl phosphate phosphohydrolase (4NTPPH2), EC 3.1.3.1, 3.1.3.2, 3.1.3.41
   4-nitrophenyl phosphate(2-) + H2O -> H+ + phosphate + 4-Hydroxynitrobenzene, p-Nitrophenol  (cytosol)
   Genes: ECP03052938_RS04015
2. Acylamide aminohydrolase (BZAMAH), EC 3.5.1.4
   Benzamide + H2O -> benzoate + Ammonium  (cytosol)
   Genes: ECP03052938_RS03085

Beta-alanine metabolism
1. Aminobutyraldehyde Dehydrogenase (ABUTD), EC 1.2.1.-, 1.2.1.19, 1.2.1.3
   4-Aminobutanal + H2O + NAD+ -> 4-Aminobutanoate + 2 H+ + NADH  (cytosol)
   Genes: ECP03052938_RS09780
2. Aspartate 1-Decarboxylase (ASP1DC), EC 4.1.1.11, 4.1.1.15
   L-aspartate + H+ -> beta-alanine + CO2  (cytosol)
   Genes: 1116096.3.445.peg

Transport, extracellular
1. Benzamide diffusion extracellular to periplasm (BZAMtex)
   Benzamide [extracellular space] <-> Benzamide [periplasm]

Biosynthesis of siderophore group nonribosomal peptides
1. isochorismatase (ICHORT), EC 3.3.2.1
   H2O + Isochorismate -> 2,3-Dihydro-2,3-dihydroxybenzoate + Pyruvate  (cytosol)
   Genes: ECP03052938_RS04985
2. 2,3-dihydro-2,3-dihydroxybenzoate dehydrogenase (DHBD), EC 1.3.1.28
   2,3-Dihydro-2,3-dihydroxybenzoate + NAD+ <-> 2,3-Dihydroxybenzoate + H+ + NADH  (cytosol)
   Genes: ECP03052938_RS04990

Nucleotide sugar metabolism
1. Glucose-1-Phosphate Thymidylyltransferase (G1PTT), EC 2.7.7.24
   dTTP + D-Glucose 1-phosphate + H+ -> dTDP-glucose(2-) + Diphosphate  (cytosol)
   Genes: ECP03052938_RS03920 or ECP03052938_RS22700 or ECP03052938_RS13235
2. DTDPglucose 4, 6-Dehydratase (TDPGDH), EC 4.2.1.46
   dTDP-glucose(2-) -> dTDP-4-dehydro-6-deoxy-alpha-D-glucose(2-) + H2O  (cytosol)
   Genes: ECP03052938_RS13245 or ECP03052938_RS22695 or ECP03052938_RS13155

Heparan sulfate degradation
1. B-galactosidase (Lactulose) (GALASE_LACTL)
   H2O + Lactulose -> D-Fructose + D-Galactose  (cytosol)
   Genes: 1116096.3.770_12.peg

tRNA Charging
1. glutamyl-tRNA reductase (GLUTRR), EC 1.2.1.70
   L-Glutamyl-tRNA(Glu) + H+ + NADPH -> L-Glutamate 1-semialdehyde + NADP+ + tRNA (Glu)  (cytosol)
   Genes: ECP03052938_RS08595
2. Glutamyl-tRNA synthetase (GLUTRS), EC 6.1.1.17
   ATP + L-glutamate + tRNA (Glu) -> AMP + L-Glutamyl-tRNA(Glu) + Diphosphate  (cytosol)
   Genes: ECP03052938_RS15170

Miscellaneous
1. Carboxylic Acid Dissociation (H2CO3D), EC 4.2.1.1
   CO2 + H2O <-> H+ + Bicarbonate  (cytosol)
   Genes: ECP03052938_RS03825 or ECP03052938_RS02245

Squalene and cholesterol synthesis
1. Isopentenyl-Diphosphate D-Isomerase (IPDDI), EC 5.3.3.2
   Isopentenyl diphosphate <-> Dimethylallyl diphosphate  (cytosol)
   Genes: ECP03052938_RS17790

Oxidative phosphorylation
1. Inorganic Diphosphatase (PPA), EC 3.6.1.1
   H2O + Diphosphate -> H+ + 2 phosphate  (cytosol)
   Genes: ECP03052938_RS03265

Selenoamino acid metabolism
1. Selenophosphate Synthase (SELNPS), EC 2.7.9.3
   ATP + H2O + Selenide -> AMP + phosphate + Selenophosphate  (cytosol)
   Genes: ECP03052938_RS11735

Naphthalene degradation
1. Acetyl-CoA:acetoacetyl-CoA transferase, alpha subunit (EC 2.8.3.8) (SNCOAT), EC 2.8.3.-
   Naphthyl-2-methyl-succinic acid + Succinyl-CoA <-> Naphthyl-2-methyl-succinyl-CoA + Succinate  (cytosol)
   Genes: ECP03052938_RS11365 and ECP03052938_RS11365